Geraniol degradation in Lactobacillus helveticus
Subsystem of Lactobacillus helveticus M3 (Tjmoutinho/Lactobacillus), a genome-scale metabolic model of Lactobacillus helveticus. It holds 3 reactions and 1 gene.
The model file names no subsystems; reactions are grouped by the subsystem or pathway that their identifiers have in BiGG, VMH, KEGG or MetaCyc, so a group may be only a fragment of its pathway.

1. rxn07875 (rxn07875_c), EC 1.2.1.-, 1.2.1.86
   H2O + NAD + Geranial ⇌ NADH + 2 H+ + Geranic acid  (cytosol)
   Genes: 1587_._21_._peg_._865

2. rxn07876 (rxn07876_c), EC 1.2.1.-
   H2O + NAD + (R)-(+)-Citronellal ⇌ NADH + 2 H+ + Citronellate  (cytosol)
   Genes: 1587_._21_._peg_._865

3. rxn07885 (rxn07885_c), EC 1.2.1.-
   H2O + NAD + (S)-(-)-Citronellal ⇌ NADH + 2 H+ + Citronellate  (cytosol)
   Genes: 1587_._21_._peg_._865